Peptide metabolism in Gemella morbillorum M424
Subsystem of AGORA 1.03 Gemella morbillorum M424, a genome-scale metabolic model of Gemella morbillorum M424. It holds 18 reactions and 3 genes.

1. Hydrolysis of L-alanyl-L-aspartate
   L-alanyl-L-aspartate + Water <-> L-alanine + L-aspartate(1-)  (cytosol)
   Genes: g.2334.peg.791 or g.2334.peg.182 or g.2334.peg.795

2. Hydrolysis of L-alanyl-L-glutamine
   L-alanyl-L-glutamine + Water <-> L-alanine + L-glutamine  (cytosol)
   Genes: g.2334.peg.791 or g.2334.peg.182 or g.2334.peg.795

3. Hydrolysis of L-alanyl-L-glutamate
   L-alanyl-L-glutamate + Water <-> L-alanine + L-glutamate(1-)  (cytosol)
   Genes: g.2334.peg.791 or g.2334.peg.182 or g.2334.peg.795

4. Hydrolysis of L-alanylglycine
   L-alanylglycine + Water <-> L-alanine + Glycine  (cytosol)
   Genes: g.2334.peg.791 or g.2334.peg.182 or g.2334.peg.795

5. Hydrolysis of L-alanyl-L-histidine
   L-alanyl-L-histidine + Water <-> L-alanine + L-histidine  (cytosol)
   Genes: g.2334.peg.791 or g.2334.peg.182 or g.2334.peg.795

6. Hydrolysis of L-alanyl-L-leucine
   L-alanyl-L-leucine + Water <-> L-alanine + L-leucine  (cytosol)
   Genes: g.2334.peg.791 or g.2334.peg.182 or g.2334.peg.795

7. Hydrolysis of L-alanyl-L-threonine
   L-alanyl-L-threonine + Water <-> L-alanine + L-threonine  (cytosol)
   Genes: g.2334.peg.791 or g.2334.peg.182 or g.2334.peg.795

8. Hydrolysis of L-methionyl-L-alanine
   Water + L-methionyl-L-alanine <-> L-alanine + L-methionine  (cytosol)
   Genes: g.2334.peg.791 or g.2334.peg.182 or g.2334.peg.795

9. Hydrolysis of Glycyl-L-methionine
   Glycyl-L-methionine + Water <-> Glycine + L-methionine  (cytosol)
   Genes: g.2334.peg.791 or g.2334.peg.182 or g.2334.peg.795

10. Hydrolysis of Glycyl-L-asparagine
   Glycyl-L-asparagine + Water <-> L-asparagine + Glycine  (cytosol)
   Genes: g.2334.peg.791 or g.2334.peg.182 or g.2334.peg.795

11. Hydrolysis of Glycyl-L-aspartate
   Glycyl-L-aspartate + Water <-> L-aspartate(1-) + Glycine  (cytosol)
   Genes: g.2334.peg.791 or g.2334.peg.182 or g.2334.peg.795

12. Hydrolysis of Glycyl-L-glutamine
   Glycyl-L-glutamine + Water <-> L-glutamine + Glycine  (cytosol)
   Genes: g.2334.peg.791 or g.2334.peg.182 or g.2334.peg.795

13. Hydrolysis of Glycyl-L-glutamate
   Glycyl-L-glutamate + Water <-> L-glutamate(1-) + Glycine  (cytosol)
   Genes: g.2334.peg.791 or g.2334.peg.182 or g.2334.peg.795

14. Hydrolysis of Glycylleucine, EC 3.4.11.2
   Glycylleucine + Water <-> Glycine + L-leucine  (cytosol)
   Genes: g.2334.peg.791 or g.2334.peg.182 or g.2334.peg.795

15. Hydrolysis of Glycylphenylalanine, EC 3.4.11.2, 3.4.13
   Glycylphenylalanine + Water <-> Glycine + L-phenylalanine  (cytosol)
   Genes: g.2334.peg.791 or g.2334.peg.182 or g.2334.peg.795

16. Hydrolysis of Prolylglycine, EC 3.4.13.18
   Glycylproline + Water <-> Glycine + L-proline  (cytosol)
   Genes: g.2334.peg.791 or g.2334.peg.182 or g.2334.peg.795

17. Hydrolysis of Glycyl-L-tyrosine
   Glycyl-L-tyrosine + Water <-> Glycine + L-tyrosine  (cytosol)
   Genes: g.2334.peg.791 or g.2334.peg.182 or g.2334.peg.795

18. Gly-Cys aminopeptidase
   Gly-Cys + Water -> L-cysteine + Glycine  (cytosol)
   Genes: g.2334.peg.791 or g.2334.peg.182 or g.2334.peg.795

Genes: g.2334.peg.791, g.2334.peg.182, g.2334.peg.795